Generated by homology with MetaCyc database (JunGeng/Microbiota-D3): Reactions with no subsystem
Organism: Bacteroides uniformis ATCC 8492
258 reactions and 267 genes.

reaction | equation | compartment | EC | gene rule | PMID
2,3-dihydroxy-isovalerate:NADP+ oxidoreductase (isomerizing);2,3-dihydroxy-isovalerate isomeroreductase | (2R)-2,3-dihydroxy-3-methylbutanoate + NAD(P)+ <=> (S)-2-acetolactate + NADH-P-OR-NOP + H+ | system | 1.1.1.383 | ilvC | -
beta-1,4-D-mannosyl-N,N'-diacetylchitobiose phosphorylase | beta-1,4-D-mannopyranosyl-beta-1,4-N-acetyl-D-glucosaminyl-beta-1,4-N-acetyl-D-glucosamine + phosphate <=> Chitobiose + alpha-D-mannose 1-phosphate | system | - | QWU49_RS09165 | 23943617
L-allo-threonine dehydrogenase | L-allo-threonine + NADP+ => L-2-amino-3-oxobutanoate + NADPH + H+ | system | - | QWU49_RS12215 | -
hydroxylamine reductase | A(H2) + hydroxylamine + H+ => ammonium + an oxidized electron carrier + H2O | system | 1.7.99.1 | hcp | -
galactoside-arabinose galactohydrolase | 3-O-beta-D-galactopyranosyl-D-arabinose + H2O => aldehydo-D-arabinose + beta-D-galactopyranose | system | - | QWU49_RS06105 or lacZ or QWU49_RS00470 or QWU49_RS02840 or lacZ or lacZ | -
tRNA threonylcarbamoyladenosine dehydratase | ATP + N6-L-threonylcarbamoyladenine37-tRNAs => ADP + Cyclic-N6-threonylcarbamoyl-A37-tRNAs + H+ + phosphate | system | - | QWU49_RS02575 | -
protein-lysine deacetylase | CPD3O-0 + NAD+ + H2O => 2''-O-acetyl-ADP-ribose + nicotinamide + Protein-L-lysine | system | - | QWU49_RS04010 | -
23S rRNA m7G2069 methyltransferase | 23S-rRNA-guanine-2069 + S-Adenosyl-L-methionine => 23S-rRNA-N7-methylguanine-2069 + S-adenosyl-L-homocysteine | system | 2.1.1.264 | QWU49_RS04275 | -
glycerol-2-phosphate phosphatase;glycerol-2-phosphatase | glycerol 2-phosphate + H2O => glycerol + phosphate | system | 3.1.3.19 | QWU49_RS03550 | -
(S)-NADHX dehydratase | ADP + (S)-NADHX => AMP + NADH + H+ + phosphate | system | 4.2.1.136 | QWU49_RS08805 | 21994945
inosine triphosphate pyrophosphatase | ITP + H2O => IMP + diphosphate + H+ | system | 3.6.1.66, 3.6.1.9 | QWU49_RS04775 | -
GTPase;GTP triphosphatase;GTP phosphatase;GTP phosphohydrolase;GTPase, ribosome-stimulated | GTP + H2O => GDP + H+ + phosphate | system | 3.6.5.1, 3.6.5.2, 3.6.5.3, 3.6.5.4, 3.6.5.5, 3.6.5.6, 3.6.1.15 | meaB or rsgA or hflX or fusA or tuf or QWU49_RS18510 or lepA or era or der or typA | -
sucrose kinase | ATP + sucrose <=> ADP + sucrose 6G-phosphate + H+ | system | - | QWU49_RS12220 | 21931163
L-glyceraldehyde 3-phosphate reductase | L-glyceraldehyde 3-phosphate + NADPH + H+ => sn-glycerol 3-phosphate + NADP+ | system | - | QWU49_RS02135 | -
nigerose hydrolase | nigerose + H2O => 2 D-Glucose | system | - | QWU49_RS03245 | -
cellobiose phosphorylase | CELB + phosphate <=> alpha-D-glucopyranose 1-phosphate + D-Glucose | system | 2.4.1.20 | QWU49_RS02130 | -
beta-galactosidase | alpha-lactose <=> allolactose | system | - | QWU49_RS06105 or lacZ or QWU49_RS00470 or QWU49_RS02840 or lacZ or lacZ | -
allothreonine acetaldehyde-lyase (glycine-forming) | ALLO-THR => acetaldehyde + glycine | system | - | glyA | -
3-hydroxyhexadecanoyl-CoA:glycine 3-hydroxyhexadecanoyltransferase | 3-hydroxyhexadecanoyl-CoA + glycine => coenzyme A + commendamide + H+ | system | - | glsB | -
Ap3A synthetase | ADP + ATP + H+ => bis(5'-adenosyl) triphosphate + diphosphate | system | - | lysS | -
Ap4A synthetase | 2 ATP + H+ => bis(5'-adenosyl) tetraphosphate + diphosphate | system | - | lysS | -
murein hydrolase | Peptidoglycan-dimer => GlcNAc-1-6-anhydro-MurNAc-pentapeptide + NAcMur-Peptide-NAcGlc-Undecaprenols | system | - | WP_005824058.1 or QWU49_RS10510 or WP_034526142.1 | -
D-Ala-D-Ala carboxypeptidase;DD carboxypeptidase;D,D-carboxypeptidase | NAcMur-Peptide-NAcGlc-Undecaprenols + H2O => D-alanine + NAcMur-4Peptide-NAcGlc-Undecaprenols | system | 3.4.16.4 | QWU49_RS02710 or QWU49_RS02155 | -
D-alanine transaminase | D-alanine + pyridoxal 5'-phosphate <=> pyridoxamine 5'-phosphate + pyruvate | system | - | glyA | -
3 methyl-adenine DNA glycosylase | DNA-3-methyladenines + H2O => 3-methyladenine + DNA with removed adenine mismatch leaving an AP site | system | 3.2.2.20 | QWU49_RS00465 or QWU49_RS00425 | -
galactoside O-acetyltransferase | acetyl-CoA + Beta-D-Galactosides => 6-Acetyl-Beta-D-Galactosides + coenzyme A | system | 2.3.1.18 | QWU49_RS18010 | -
dTTP pyrophosphatase;dTTP pyrophosphohydrolase | dTTP + H2O => diphosphate + H+ + dTMP | system | 3.6.1.9 | QWU49_RS10250 | -
Kdo2-lipid VIA phosphoethanolamine 7''-transferase | alpha-Kdo-(2->4)-alpha-Kdo-(2->6)-lipid IVA + L-1-PHOSPHATIDYL-ETHANOLAMINE => 1,2-Diacyl-sn-glycerol + 7-O-[2-aminoethoxy(hydroxy)phosphoryl]-alpha-D-Kdo-(2rarr4)-alpha-D-Kdo-(2rarr6)-lipid IVA | system | 2.7.8.42 | QWU49_RS15045 | -
NADH pyrophosphatase | NADH + H2O => AMP + reduced beta-nicotinamide D-ribonucleotide + 2 H+ | system | 3.6.1.22 | nudC | -
1-deoxy-D-xylulose kinase | ATP + 1-deoxy-D-xylulose => ADP + 1-deoxy-D-xylulose 5-phosphate + H+ | system | - | QWU49_RS14940 | -
protein-(glutamine-N5) methyltransferase | -Gln- + S-Adenosyl-L-methionine => S-adenosyl-L-homocysteine + H+ + N(5)-methyl-L-glutamine residue | system | 2.1.1.297 | prmC | -
peptidoglycan DD-endopeptidase MepM;murein DD-endopeptidase;peptidoglycan DD-endopeptidase MepH;meso-diaminopimelic acid-D-alanyl endopeptidase | CPD0-1181 + H2O => CPD0-1182 + CPD0-1183 | system | - | QWU49_RS07910 | -
serine endoprotease | General-Protein-Substrates + H2O => 2 H+ + 2 C-terminal proteinogenic amino-acid residue | system | - | QWU49_RS16665 | -
fructose-6-phosphate aldolase | beta-D-fructofuranose 6-phosphate <=> dihydroxyacetone + D-glyceraldehyde 3-phosphate | system | - | fsa | -
cysteine sulfinate desulfinase | 3-sulfino-L-alanine + H2O => L-alanine + H+ + sulfite | system | - | QWU49_RS05930 | -
uracil-DNA glycosylase | 2'-deoxyuridine in DNA + H2O => DNA with removed adenine mismatch leaving an AP site + uracil | system | 3.2.2.27 | ung or ung | -
3-hydroxy acid dehydrogenase | NADP+ + L-serine => 2-aminomalonate semialdehyde + NADPH + H+ | system | - | QWU49_RS12215 | -
xanthosine triphosphate pyrophosphatase | H2O + XTP => diphosphate + H+ + XMP | system | 3.6.1.66 | QWU49_RS04775 | -
xanthosine-5'-phosphate:ammonia ligase (AMP-forming) | ammonium + ATP + XMP => AMP + GMP + diphosphate + 2 H+ | system | - | guaA or guaA | -
deoxyinosine triphosphate pyrophosphatase | dITP + H2O => dIMP + diphosphate + H+ | system | 3.6.1.66 | QWU49_RS04775 | -
UDP-N-acetylgalactosamine 6-dehydrogenase | UDP-N-acetyl-alpha-D-galactosamine + 2 NAD(P)+ + H2O => UDP-N-acetyl-alpha-D-galactosaminouronate + 2 NADH-P-OR-NOP + 3 H+ | system | - | QWU49_RS16610 | 10931835
dGTP triphosphohydrolase | dGTP + H2O => 2'-deoxyguanosine + triphosphate + H+ | system | 3.1.5.1 | QWU49_RS03035 | -
D-tartrate dehydratase | D-tartrate <=> oxaloacetate + H2O | system | 4.2.1.81 | QWU49_RS07525 | -
N-succinylornithine carbamoyltransferase | carbamoyl phosphate + N2-succinyl-L-ornithine <=> N-succinyl-L-citrulline + H+ + phosphate | system | 2.1.3.11 | QWU49_RS02405 | -
L-aspartate oxidase | fumarate + L-aspartate => 2-iminosuccinate + H+ + succinate | system | - | nadB | -
cortisone 5alpha-reductase | cortisone + NADPH + H+ => 4,5alpha-dihydrocortisone + NADP+ | system | 1.3.1.22 | QWU49_RS18895 | -
D-fructuronate reductase | (2S,3S,4S)-2,3,4,6-tetrahydroxy-5-oxohexanoate + NADPH + H+ => D-mannonate + NADP+ | system | - | QWU49_RS05400 | 22925190
D-gluconate 5-dehydrogenase;5-dehydro-D-gluconate reductase | 5-dehydro-D-gluconate + NADPH + H+ => D-gluconate + NADP+ | system | - | QWU49_RS05400 | 7751271
scyllo-inositol dehydrogenase (NADP+) | scyllo-inositol + NADP+ <=> scyllo-inosose + NADPH + H+ | system | 1.1.1.371 | QWU49_RS01485 | 20133360
cobalt-cofactor III methyltransferase | cobalt-factor III + A(H2) + S-Adenosyl-L-methionine => S-adenosyl-L-homocysteine + an oxidized electron carrier + cobalt-precorrin-4 | system | 2.1.1.272 | cobJ | -
cholest-4-en-3-one 5alpha-reductase | cholest-4-en-3-one + NADPH + H+ => coprostanone + NADP+ | system | 1.3.1.22 | QWU49_RS18895 | -
cellobiose 2-epimerase | CELB <=> beta-D-glucosyl-(1rarr4)-D-mannose | system | 5.1.3.11 | QWU49_RS04325 or QWU49_RS04360 or WP_034525969.1 | -
dGMP 5'-phosphate phosphohydrolase;dGMP phosphatase | dGMP + H2O => 2'-deoxyguanosine + phosphate | system | 3.1.3.89 | surE | 15489502
ammonium transporter | => | several | - | QWU49_RS15890 | -
adenosine 3' nucleotidase;adenosine 3'-phosphate phosphohydrolase;3'AMP phosphatase | adenosine 3'-monophosphate + H2O => adenosine + phosphate | system | 3.1.3.6 | surE | 15489502
carboxylesterase;carboxylic ester hydrolase | Carboxylic-esters + H2O => Alcohols + Carboxylates + H+ | system | 3.1.1.1 | QWU49_RS05850 | -
cytidine 3' nucleotidase;3'CMP phosphatase;cytidine 3'-phosphate phosphohydrolase | cytidine-3'-monophosphate + H2O => cytidine + phosphate | system | 3.1.3.6 | surE | 15489502
cytidine kinase | cytidine + GTP => CMP + GDP + H+ | system | 2.7.1.213 | udk | -
beta-L-arabinofuranosidase | beta-L-arabinofuranosyl-(1rarr2)-beta-L-arabinofuranose + H2O => 2 beta-L-arabinofuranose | system | 3.2.1.185 | WP_085931085.1 | 21914802
AMP kinase (GTP) | AMP + GTP => ADP + GDP | system | 2.7.4.4 | QWU49_RS08790 | 8650159
GTP:adenosylcobinamide phosphotransferase | adenosylcobinamide + GTP => adenosyl-cobinamide phosphate + GDP + H+ | system | 2.7.1.156 | cobU | -
ATPase;ATP phosphatase;ATP triphosphatase | ATP + H2O => ADP + H+ + phosphate | system | 3.6.1.15, 3.6.1.3 | ychF or QWU49_RS16430 | -
alpha fucosidase;alpha-fucosidase | alpha-L-fucoside + H2O => Alcohols + L-Fucose | system | 3.2.1.51 | QWU49_RS06115 | -
alkaline phosphatase | Orthophosphoric-Monoesters + H2O => Alcohols + phosphate | system | 3.1.3.1 | QWU49_RS00680 | -
N-acetylhexosamine kinase | ATP + N-acetyl-D-hexosamines <=> ADP + N-acetyl-a-D-hexosamine-1-phosphates + H+ | system | 2.7.1.162 | QWU49_RS05490 | -
cocaine:ethanol transesterase | cocaine + ethanol <=> cocaethylene + methanol | system | - | QWU49_RS05850 | -
cocaine methylesterase | cocaine + H2O => benzoylecgonine + methanol + H+ | system | - | QWU49_RS05850 | 7980644
oleate ethyl ester synthase | ethanol + oleate + H+ => ethyl oleate + H2O | system | - | QWU49_RS05850 | 1429692
11-cis-retinol dehydrogenase | 11-cis-retinol + NADP+ <=> 11-cis-retinal + NADPH + H+ | system | - | QWU49_RS18885 | 12226107
NADPHX epimerase | (R)-NADPHX => (S)-NADPHX | system | 5.1.99.6 | QWU49_RS08805 | 21994945
(S)-NADPHX dehydratase | ADP + (S)-NADPHX => AMP + NADPH + H+ + phosphate | system | 4.2.1.136 | QWU49_RS08805 | 21994945
pyruvate formate lyase activating enzyme;Pfl-activating enzyme | -Gly- + Reduced-flavodoxins + S-Adenosyl-L-methionine => 5'-deoxyadenosine + FMNH + -Gly(.)- + L-methionine + H+ | system | 1.97.1.4 | pflA | -
5'-deoxyadenosine nucleosidase | 5'-deoxyadenosine + H2O => adenine + 5-deoxy-D-ribose | system | - | QWU49_RS03815 | -
O6-alkylguanine-DNA-alkyltransferase;O-6-methylguanine-DNA methyltransferase | DNA (CONTAINING 6-O-METHYLGUANINE) + PROT-CYS => DNA-Guanines + Protein-S-methyl-L-cysteine | system | 2.1.1.63 | QWU49_RS15680 | -
UMP phosphatase;5'-nucleotidase;ribonucleoside monophosphate phosphohydrolase;nucleoside 5'-monophosphate phosphatase;5'-ribonucleotidase;pyrimidine nucleotidase | Ribonucleoside-Monophosphates + H2O => phosphate + Ribonucleosides | system | 3.1.3.5 | surE or QWU49_RS02165 | -
L-serine dehydratase;L-serine ammonia-lyase;serine deaminase;L-serine deaminase | L-serine => ammonium + pyruvate | system | 4.3.1.17 | QWU49_RS17590 | -
DNA-AP site lyase | DNA containing an apurinic/apyrimidinic site => 3-terminal-unsaturated-sugars + 5-Phospho-terminated-DNAs + H+ | system | 4.2.99.18 | nth | -
DNA ligase | 3-Hydroxy-Terminated-DNAs + 5-Phospho-terminated-DNAs + NAD+ => AMP + DNA-N + beta-nicotinamide D-ribonucleotide + H+ | system | 6.5.1.6, 6.5.1.2 | ligA | -
lipoyl-protein ligase | Gcv-H + Lipoyl-ACP => Acyl carrier protein + PROTEIN-LIPOYLLYSINE + H+ | system | - | WP_005828172.1 | -
palmitatemdash[acyl-carrier-protein] ligase | Acyl carrier protein + ATP + palmitate => AMP + diphosphate + Palmitoyl-ACP | system | 6.2.1.20 | QWU49_RS12080 | 794875
lauratemdash[acyl-carrier-protein] ligase | Acyl carrier protein + ATP + laurate => AMP + Dodecanoyl-ACP + diphosphate | system | 6.2.1.47 | QWU49_RS12080 | 794875
myristatemdash[acyl-carrier-protein] ligase | Acyl carrier protein + ATP + myristate => AMP + Myristoyl-ACP + diphosphate | system | 6.2.1.20 | QWU49_RS12080 | 794875
protein-methionine-S-oxide reductase | (2S)-2-amino-4-[(S)-methylsulfinyl]butanoic acid residue + Red-Thioredoxin => Ox-Thioredoxin + Protein-L-methionine + H2O | system | 1.8.4.11 | WP_034522775.1 | -
3'(2'),5'-bisphosphate nucleotidase | adenosine 3',5'-bisphosphate + H2O => AMP + phosphate | system | 3.1.3.7 | cysQ | -
methionine aminopeptidase | Protein-With-N-Terminal-Met + H2O => L-methionine + N-Terminal amino acid | system | 3.4.11.18 | map or map | -
peptide deformylase | (2S)-2-(formylamino)-4-(methylthio)butanoyl + H2O => formate + (2S)-2-ammonio-4-(methylsulfanyl)butanoyl | system | 3.5.1.88 | def | -
succinate:L-aspartate antiporter;L-aspartate:succinate antiporter | <=> | several | - | QWU49_RS06950 | -
precorrin-2 cobaltochelatase | Co2+ + precorrin-2 => cobalt-precorrin-2 + 4 H+ | system | 4.99.1.3 | QWU49_RS13650 or QWU49_RS13615 | -
N-acetylmuramoyl-L-alanine amidase;N-acetylmuramyl-L-alanine amidase | Peptidoglycans + H2O => ditrans,octacis-undecaprenyldiphospho-N-acetyl-(N-acetylglucosaminyl)muramate + CPD-17583 | system | 3.5.1.28, 3.4.24.32 | QWU49_RS19135 | 6126517, 5777325, 809432, 803507
peptidyl-dipeptidase | Peptidyl-Dipeptidase-Dcp-Substrates + H2O => DIPEPTIDES + C-terminal proteinogenic amino-acid residue | system | 3.4.15.5 | QWU49_RS03630 or QWU49_RS08990 | -
Dipeptidase 1;dehydropeptidase;Dipeptidase 2 | DIPEPTIDES + H2O => 2 Amino-Acids-20 | system | 3.4.13.19 | QWU49_RS00410 | -
nonspecific dipeptidase | DIPEPTIDES + H2O => 2 Amino-Acids-20 | system | 3.4.13.18 | QWU49_RS10380 or QWU49_RS08015 | -
Xaa-Pro dipeptidase | Dipeptides-With-Proline-Carboxy + H2O => Amino-Acids-20 + L-proline | system | 3.4.13.9 | QWU49_RS03390 | -
tripeptide aminopeptidase | L-amino acid tripeptide zwitterion + H2O => Amino-Acids-20 + DIPEPTIDES | system | 3.4.11.4 | pepT | -
beta-N-acetylhexosaminidase;beta-N-acetylglucosaminidase;N-acetyl-beta-D-galactosaminidase | N-Acetyl-beta-D-Hexosaminides + H2O => Alcohols + N-acetyl-beta-D-hexosamines | system | 3.2.1.52 | QWU49_RS02160 | -
alpha-L-rhamnosidase | 6-deoxy-alpha-L-mannopyranoside + H2O => beta-L-rhamnopyranose + Non-Rhamonsylated-Rhamnosyl-Acceptors | system | 3.2.1.40 | QWU49_RS05065 | -
beta-glucosidase;beta-D-glucoside glucohydrolase | Beta-D-glucosides + H2O => D-Glucose + Non-Glucosylated-Glucose-Acceptors | system | 3.2.1.21 | QWU49_RS08900 or QWU49_RS05070 or bglX or QWU49_RS01520 or QWU49_RS01245 or bglX or QWU49_RS03450 or QWU49_RS03690 or bglX or QWU49_RS03705 or bglX or bglX or QWU49_RS18115 or WP_034525483.1 or bglX | -
peroxiredoxin;lipid hydroperoxide peroxidase;thiol peroxidase | Alkyl-Hydro-Peroxides + Red-Thioredoxin => Alcohols + Ox-Thioredoxin + H2O | system | 1.11.1.15 | tpx or bcp | 12033427
N-acetylphosphatidylethanolamine-hydrolysing phospholipase | N-Acylphosphatidylethanolamines + H2O => 1-acyl-2-hexadecenoyl-sn-glycero-3-phosphate + N-Acylethanolamines + H+ | system | 3.1.4.54 | QWU49_RS17085 | -
methionine-S-sulfoxide reductase;methionine sulfoxide reductase | L-methionine-(S)-S-oxide + Red-Thioredoxin => L-methionine + Ox-Thioredoxin + H2O | system | 1.8.4.13 | WP_034522775.1 | -
chondroitin N-acetylgalactosamine-6-sulfatase | Chondroitin-GalNAc-6S + H2O => Chondroitin-N-acetyl-galactosamines + H+ + sulfate | system | 3.1.6.4 | QWU49_RS03485 or WP_008662608.1 or WP_008664263.1 | -
N-acetylgalactosamine-4-sulfatase | CHONDROITIN-4-SULFATE + H2O => Chondroitin-N-acetyl-galactosamines + H+ + sulfate | system | 3.1.6.12 | QWU49_RS03480 | -
alpha-galactosidase | Alpha-D-Galactosides + H2O => alpha-D-galactopyranose + Non-Galactosylated-Galactose-Acceptors | system | 3.2.1.22 | QWU49_RS12220 | -
UDP-N-acetylmuramoyl-L-alanyl-D-glutamate--D-lysine ligase | ATP + D-lysine + UDP-N-acetyl-alpha-D-muramoyl-L-alanyl-D-glutamate => ADP + UDP-N-acetyl-alpha-D-muramoyl-L-alanyl-gamma-D-glutamyl-Nepsilon-D-lysine + H+ + phosphate | system | 6.3.2.37 | QWU49_RS03085 | -
histone acetyltransferase | acetyl-CoA + 3-methylcrotonoyl-CoA-carboxylase-lysine => coenzyme A + CPD3O-0 + H+ | system | 2.3.1.48 | QWU49_RS18515 | -
3'-nucleotidase;nucleoside 3'-monophosphate phosphatase | 3-Phosphomonucleotides + H2O => phosphate + Ribonucleosides | system | 3.1.3.6 | surE | -
[protein]-3-O-(N-acetyl-D-glucosaminyl)-L-serine O-N-acetyl-alpha-D-glucosaminase | Protein-N-acetyl-D-glucosamin-L-serine + H2O => N-acetyl-alpha-D-glucosamine + Protein-L-serines | system | 3.2.1.169 | QWU49_RS18515 | -
[protein]-3-O-(N-acetyl-D-glucosaminyl)-L-threonine O-N-acetyl-alpha-D-glucosaminase | O-(N-acetyl-beta-D-glucosaminyl)-L-threonine residue + H2O => N-acetyl-alpha-D-glucosamine + -Thr- | system | 3.2.1.169 | QWU49_RS18515 | -
flavin transferase | FAD + -Thr- => AMP + Protein-flavinated-threonines | system | 2.7.1.180 | QWU49_RS06365 or QWU49_RS10885 | 23558683
23S rRNA pseudouridine746 synthase | 23S-rRNA-uridine746 => 23S-rRNA-pseudouridine746 | system | 5.4.99.29 | WP_005826475.1 | -
tRNA pseudouridine32 synthase | Uridine32-in-tRNA => a pseudouridine32 in tRNA | system | 5.4.99.28 | WP_005826475.1 | -
undecaprenyl-phosphate galactose phosphotransferase | UDP-alpha-D-galactose + di-trans,octa-cis-undecaprenyl phosphate <=> alpha-D-galactosyl-diphosphoundecaprenol + UMP | system | 2.7.8.6 | QWU49_RS15960 | -
tRNA pseudouridine55 synthase | a tRNA uridine55 => a pseudouridine55 in tRNA | system | 5.4.99.25 | truB | -
23S rRNA pseudouridine1911/1915/1917 synthase | 23S-rRNA-uridine1911-1915-1917 => 23S-rRNA-pseudouridine1911-1915-1917 | system | 5.4.99.23 | QWU49_RS02430 or QWU49_RS12760 | -
23S rRNA pseudouridine2604 synthase | 23S-rRNA-uridine2604 => 23S-rRNA-pseudouridine2604 | system | 5.4.99.21 | QWU49_RS01680 | -
tyrosine kinase;tyrosine-protein kinase;protein-tyrosine kinase | ATP + Protein-Tyrosines => ADP + H+ + L-tyrosine-phosphate residue | system | 2.7.10.2, 2.7.12.1, 2.7.10.1 | QWU49_RS11995 | -
purine triphosphate:adenosylcobinamide phosphotransferase;adenosylcobinamide kinase | adenosylcobinamide + NTP => adenosyl-cobinamide phosphate + H+ + NDP | system | 2.7.1.156 | cobU | -
bactoprenyl glucosyl transferase | UDP-alpha-D-glucose + di-trans,octa-cis-undecaprenyl phosphate => beta-D-glucosyl-1-phosphoundecaprenol + UDP | system | 2.4.1.78 | QWU49_RS19100 | -
methionine sulfoxide reductase;methionine-(R)-sulfoxide reductase | L-methionine-(R)-S-oxide + Red-Thioredoxin => L-methionine + Ox-Thioredoxin + H2O | system | 1.8.4.14 | QWU49_RS08830 | -
keratan galactose-6-sulfatase | Keratan-Gal-6S + H2O => Keratan-galactose + H+ + sulfate | system | 3.1.6.4 | QWU49_RS03485 or WP_008662608.1 or WP_008664263.1 | -
O4-methylthymine-DNA methyltransferase;O-4-methylthymine-DNA methyltransferase | CPD-19186 + PROT-CYS => Protein-S-methyl-L-cysteine + a thymine in DNA | system | 2.1.1.63 | QWU49_RS15680 | -
phenylalanyl-tRNAmdashprotein transferase | Charged-PHE-tRNAs + (2S)-2,6-diammoniohexanoyl => L-phenylalanyl-L-lysyl-Protein + PHE-tRNAs + H+ | system | 2.3.2.6 | aat | -
peptidyl-tRNA hydrolase | N-Substituted-Aminoacyl-tRNA + H2O => N-Substituted-Amino-Acids + H+ + an uncharged tRNA | system | 3.1.1.29 | pth | -
tRNA (guanine37-N1)-methyltransferase;tRNA m1G37 methyltransferase | Guanine37-in-tRNA + S-Adenosyl-L-methionine => S-adenosyl-L-homocysteine + H+ + an N1-methylguanine37 in tRNA | system | 2.1.1.228 | trmD | -
tRNA pseudouridine38-40 synthase | a tRNA uridine38-40 => a pseudouridine38-40 in tRNA | system | 5.4.99.12 | truA | -
tRNA-dihydrouridine synthase;tRNA-dihydrouridine16 synthase | NADPH + H+ + a tRNA containing uridine => NADP+ + a tRNA containing 5,6-dihydrouridine | system | - | dusB | 11983710
DNA adenine methyltransferase | DNA with A-GO mismatch + S-Adenosyl-L-methionine => S-adenosyl-L-homocysteine + DNA containing N6-methyladenine + H+ | system | 2.1.1.72 | WP_005837114.1 | -
D-aminoacyl-tRNA deacylase | D-aminoacyl-tRNAs + H2O => D-Amino-Acids + H+ + an uncharged tRNA | system | 3.1.1.96 | dtd | -
transport of phosphate | ATP + H2O => ADP + H+ + phosphate | system | 7.3.2.1 | pstB or pstA or pstC | -
Na+ ABC efflux transporter | ATP + H2O => ADP + H+ + phosphate | system | 7.2.2.4 | QWU49_RS09190 or QWU49_RS17555 | -
precorrin-6B (C5,15) methyltransferase | precorrin-6B + 2 S-Adenosyl-L-methionine => 2 S-adenosyl-L-homocysteine + CO2 + precorrin-8x + H+ | system | 2.1.1.132 | QWU49_RS13600 | -
n-hexane efflux pump | => | several | - | QWU49_RS06845 or QWU49_RS06840 or QWU49_RS05510 or QWU49_RS11320 or QWU49_RS15295 or QWU49_RS04630 | -
10-formyltetrahydrofolate:L-methionyl-tRNAfMet N-formyltransferase | FORMYL-THF-GLU-N + L-methionyl-tRNA(fMet) => N-formyl-L-methionyl-tRNA(fMet) + H+ + H4PteGlun | system | 2.1.2.9 | fmt | -
fumarate:H+ symporter | <=> | several | - | QWU49_RS06950 | -
phenylalanyl-tRNAmdashprotein transferase | Charged-PHE-tRNAs + (2S)-5-{[amino(iminio)methyl]amino}-2-ammoniopentanoyl => L-phenylalanyl-L-arginyl-Protein + PHE-tRNAs + H+ | system | 2.3.2.6 | aat | -
murein transpeptidase;peptidoglycan DD transpeptidase | 2 a peptidoglycan dimer (meso-diaminopimelate containing) => a peptidoglycan with D,D cross-links (meso-diaminopimelate containing) + D-alanine | system | 3.4.16.4 | mrdA | 11555614
transport of succinate;succinate:H+ symporter;succinate transporter | <=> | several | - | QWU49_RS04725 | -
succinate:fumarate antiporter;fumarate:succinate antiporter | <=> | several | - | QWU49_RS06950 | -
tRNA m6A37 methyltransferase | S-Adenosyl-L-methionine + Val-tRNA1-Adenine37 => S-adenosyl-L-homocysteine + H+ + Val-tRNA1-N6-MeAdenine37 | system | 2.1.1.223 | QWU49_RS15175 | -
peptidoglycan-N-acetylglucosamine deacetylase | Peptidoglycans + H2O => acetate + Deacetylated-Peptidoglycan | system | 3.5.1.104 | QWU49_RS04390 | -
tRNA adenosine34 deaminase | H+ + H2O + [tRNAArg2]-adenosine34 => ammonium + Hypoxanthine-37-In-tRNA-Alanines | system | - | QWU49_RS07650 | -
Zn2+ ABC transporter | ATP + H2O => ADP + H+ + phosphate | system | - | QWU49_RS07695 or QWU49_RS04310 | -
putrescine/spermidine ABC transporter | ATP + H2O => ADP + H+ + phosphate | system | - | QWU49_RS12200 or QWU49_RS12205 or QWU49_RS12210 | -
16S rRNA m5C1407 methyltransferase | 16S-rRNA-cytosine1407 + S-Adenosyl-L-methionine => 16S-rRNA-5-O-methylcytosine1407 + S-adenosyl-L-homocysteine + H+ | system | 2.1.1.178 | QWU49_RS18765 | -
pApA hydrolase | 5'-O-phosphonoadenylyl-(3'rarr5')-adenosine + H2O => 2 AMP + H+ | system | - | QWU49_RS00620 | -
16S rRNA 2'-O-ribose C1402 methyltransferase | 16S rRNA cytosine + S-Adenosyl-L-methionine => 16S-rRNA-2-O-methylcytidine1402 + S-adenosyl-L-homocysteine + H+ | system | 2.1.1.198 | rsmI | -
tRNA m2A37 methyltransferase | 2 Reduced-2Fe-2S-Ferredoxins + 2 S-Adenosyl-L-methionine + 16S -rRNA adenine => S-adenosyl-L-homocysteine + 5'-deoxyadenosine + L-methionine + 2 Oxidized-2Fe-2S-Ferredoxins + 2-O-methyladenosine1067 in 23S rRNA | system | - | rlmN | -
16S rRNA m62A1518,m62A1519 dimethyltransferase | 16S-rRNA-adenine1518-adenine1519 + 4 S-Adenosyl-L-methionine => 16S-rRNA-N6-dimethyladenine1518-1519 + 4 S-adenosyl-L-homocysteine + 4 H+ | system | 2.1.1.182 | rsmA | -
deoxycholate efflux pump | => | several | - | QWU49_RS07550 or QWU49_RS07545 or QWU49_RS06845 or QWU49_RS06805 or QWU49_RS05510 or QWU49_RS11320 or QWU49_RS08340 | -
quinol:hydrogen peroxide oxidoreductase | 6-decylubiquinol + hydrogen peroxide <=> 6-decylubiquinone + 2 H2O | system | - | QWU49_RS12170 or QWU49_RS12175 | -
cobinamide ABC transporter | ATP + H2O => ADP + H+ + phosphate | system | - | QWU49_RS13745 or QWU49_RS17700 or QWU49_RS13565 | -
1,2-alpha-L-arabinofuranosidase | Branched-L-arabinans + H2O => Alpha-1-3-Branched-Arabinans + alpha-L-arabinofuranose | system | 3.2.1.55 | QWU49_RS11455 | -
arabinan (1rarr3)-alpha-L-arabinofuranosidase;1,3-alpha-L-arabinofuranosidase | Alpha-1-3-Branched-Arabinans + H2O => 1-5-L-Arabinooligosaccharides + alpha-L-arabinofuranose | system | 3.2.1.55 | QWU49_RS11455 | -
16S rRNA m4C1402 methyltransferase | 16S rRNA cytosine + S-Adenosyl-L-methionine => 16S-rRNA-N4-methylcytidine1402 + S-adenosyl-L-homocysteine + H+ | system | 2.1.1.199 | rsmH | -
23S rRNA m2A2503 methyltransferase | 23S-rRNA-adenine-2503 + 2 Reduced-2Fe-2S-Ferredoxins + 2 S-Adenosyl-L-methionine => 23S-rRNA-2-methyladenine2503 + S-adenosyl-L-homocysteine + 5'-deoxyadenosine + L-methionine + 2 Oxidized-2Fe-2S-Ferredoxins | system | 2.1.1.192 | rlmN | -
23S rRNA m5U1939 methyltransferase | 23S-rRNA-uracil-1939 + S-Adenosyl-L-methionine => 23S-rRNA 5-methyluridine + S-adenosyl-L-homocysteine + H+ | system | 2.1.1.190 | rlmD | -
Cd2+:H+ antiporter | <=> | several | - | QWU49_RS04250 | -
export of Ag+ | => | several | - | QWU49_RS04620 or QWU49_RS06850 or WP_005826021.1 or QWU49_RS11330 or QWU49_RS18750 or QWU49_RS15290 | -
deoxycholate efflux pump | => | several | - | QWU49_RS01935 | -
23S rRNA 2'-O-ribose G2251 methyltransferase | 23S-rRNA-guanine-2551 + S-Adenosyl-L-methionine => 2-O-methylguanosine2251 in 23S rRNA + S-adenosyl-L-homocysteine + H+ | system | 2.1.1.185 | rlmB | -
a 3-oxo-Delta4-steroid 5alpha-reductase | 3-Oxo-Delta-4-Steroids + NADPH + H+ => 3-Oxo-5-Alpha-Steroids + NADP+ | system | 1.3.1.22 | QWU49_RS18895 | -
chloride:H+ antiporter;chloride:H+ antiporter ClcA | <=> | several | - | QWU49_RS17670 | -
23S rRNA m5C1962 methyltransferase | 23S-rRNA-cytosine-1962 + S-Adenosyl-L-methionine => 23S-rRNA-5-methylcytosine1962 + S-adenosyl-L-homocysteine + H+ | system | 2.1.1.191 | QWU49_RS18400 | -
Li+:H+ antiporter | <=> | several | - | nhaA | -
23S rRNA m2G2445 methyltransferase | 23S-rRNA-guanine-2445 + S-Adenosyl-L-methionine => 23S-RRNA-N2-METHYLGUANINE2445 + S-adenosyl-L-homocysteine + H+ | system | 2.1.1.173 | QWU49_RS04275 | -
N-acetyl-DL-methionine transport | ATP + H2O => ADP + H+ + phosphate | system | - | QWU49_RS01795 | -
transport of beta-D-galactofuranose | ATP + H2O => ADP + H+ + phosphate | system | - | QWU49_RS10010 | -
transport of L-lyxose | <=> | several | - | QWU49_RS02255 | -
Fe2+ transporter | => | several | - | feoB | -
norfloxacin:Na+ antiport | <=> | several | - | WP_005828588.1 | -
Fe2+:H+ symporter | <=> | several | - | QWU49_RS12570 | -
Mn2+ exporter | => | several | - | QWU49_RS10890 | -
Zn2+:H+ antiporter | <=> | several | - | QWU49_RS04250 | -
cobalamin adenosyltransferase | 2 ATP + 2 cob(II)alamin + Reduced-Flavoproteins => 2 adenosylcobalamin + Oxidized-Flavoproteins + 2 triphosphate + 2 H+ | system | 2.5.1.17 | QWU49_RS06130 or QWU49_RS13890 | -
ethidium efflux pump | => | several | - | QWU49_RS06840 or QWU49_RS15295 or QWU49_RS04630 | -
fucose:H+ symporter | <=> | several | - | fucP or QWU49_RS13200 | -
transport of L-aspartate;L-aspartate:H+ symporter;aspartate transport | <=> | several | - | QWU49_RS04725 | -
dipeptide transport;transport of a dipeptide | <=> | several | - | QWU49_RS08800 | -
decanoate efflux pump | => | several | - | QWU49_RS06840 or QWU49_RS15295 or QWU49_RS04630 | -
(2S)-2-isopropylmalate hydro-lyase (2-isopropylmaleate-forming);AT2G43090.1 | (2R,3S)-3-isopropylmalate <=> (2S)-2-isopropylmalate | system | 4.2.1.33 | leuC or leuD | -
putrescine/spermidine ABC transporter;transport of putresince | ATP + H2O => ADP + H+ + phosphate | system | - | WP_005828081.1 or QWU49_RS12200 or QWU49_RS12205 or QWU49_RS12210 | -
novobiocin efflux pump | => | several | - | QWU49_RS07550 or QWU49_RS07545 or QWU49_RS06805 or QWU49_RS08340 | -
ferric coprogen ABC transporter | ATP + H2O => ADP + H+ + phosphate | system | - | WP_008650623.1 | -
Fe2+:H+ antiporter | <=> | several | - | QWU49_RS04250 | -
vitamin B12 ABC transporter | ATP + H2O => ADP + H+ + phosphate | system | - | QWU49_RS13745 or QWU49_RS17700 or QWU49_RS13565 | -
p-aminobenzoyl glutamate:H+ symporter | <=> | several | - | QWU49_RS14410 | -
export of Cu+ | => | several | - | QWU49_RS04620 or QWU49_RS06850 or WP_005826021.1 or QWU49_RS11330 or QWU49_RS18750 or QWU49_RS15290 | -
Cu+ exporting P-type ATPase | ATP + H2O => ADP + H+ + phosphate | system | - | QWU49_RS07580 or QWU49_RS12380 | -
methionine transport | ATP + H2O => ADP + H+ + phosphate | system | - | QWU49_RS01795 | -
cefoperazone ABC exporter | ATP + H2O => ADP + H+ + phosphate | system | 7.6.2.2 | QWU49_RS15655 or QWU49_RS15650 or QWU49_RS15660 | -
Na+:H+ antiporter;Na+ : H+ antiporter | <=> | several | - | nhaA | -
fumarate transporter;transport of fumarate | <=> | several | - | QWU49_RS04725 | -
L-methionine S-oxide transport | ATP + H2O => ADP + H+ + phosphate | system | - | QWU49_RS01795 | -
beta-D-galactofuranosidase | p-nitrophenyl-beta-D-galactofuranoside + H2O => D-Galf + 4-nitrophenol + H+ | system | - | QWU49_RS05165 or QWU49_RS01565 | -
galactofuranosemannan beta-D-galactofuranosidase | Galactofuranosemannans + 5 H2O => Aspergilus-galactomannan-core + 5 D-Galf | system | - | QWU49_RS05165 or QWU49_RS01565 | -
L-arabinose exporter | <=> | several | - | araJ | -
nalidixate efflux pump | => | several | - | QWU49_RS01935 | -
tetraphenylphosphonium:Na+ antiport | <=> | several | - | WP_005828588.1 | -
L-amino acid exporter | => | several | - | QWU49_RS03260 | -
Zn2+-exporting ATPase | ATP + H2O => ADP + H+ + phosphate | system | - | QWU49_RS18085 | -
M-antigen undecaprenyl disphosphate flippase | => | several | - | QWU49_RS03975 | -
gentamicin efflux pump | => | several | - | QWU49_RS04625 or QWU49_RS06840 or QWU49_RS11325 or QWU49_RS15300 or QWU49_RS15295 or QWU49_RS04630 | -
xanthosine:H+ symporter XapB | <=> | several | - | QWU49_RS18405 | -
NADH:menaquinone oxidoreductase | Menaquinones + NADH + H+ => MQH2 + NAD+ | system | - | QWU49_RS15035 | -
flavin mononucleotide (FMN) export | => | several | - | QWU49_RS12020 | -
transport of ferric dicitrate | ATP + H2O => ADP + H+ + phosphate | system | - | QWU49_RS13570 | -
enterobactin efflux pump | => | several | - | QWU49_RS06840 or QWU49_RS15295 or QWU49_RS04630 | -
K+ transporter Kup;K+ transporter TrkH;K+ transporter TrkG | <=> | several | - | QWU49_RS08135 | -
L-glutamate:4-aminobutyrate antiporter | <=> | several | - | gadC | -
malate:succinate antiporter;succinate:malate antiporter | <=> | several | - | QWU49_RS06950 | -
transport of a tripeptide | <=> | several | - | QWU49_RS08800 | -
transporrt of a glucuronide | <=> | several | - | QWU49_RS02005 | -
acriflavine efflux pump;acriflavin efflux pump | => | several | - | QWU49_RS06845 or QWU49_RS06840 or QWU49_RS05510 or QWU49_RS11320 or QWU49_RS15295 or QWU49_RS04630 | -
ferrichrome ABC transporter | ATP + H2O => ADP + H+ + phosphate | system | - | WP_008650623.1 | -
calmodulin-stimulated calcium-ATPase;plastid envelope ATPase;calcium-transporting ATPase;plasma membrane calcium-transporting ATPase;plasma membrane Ca2+-ATPase | ATP + H2O => ADP + H+ + phosphate | system | - | QWU49_RS03360 | -
beta-isopropylmalate dehydrogenase;3-isopropylmalate dehydrogenase (decarboxylating) | (2R,3S)-3-isopropylmalate + NAD+ => 4-methyl-2-oxopentanoate + CO2 + NADH | system | 1.1.1.85 | leuB | -
fosmidomycin efflux pump | <=> | several | - | QWU49_RS10300 | -
CCCP efflux pump | => | several | - | QWU49_RS01935 | -
deoxycholate:Na+ antiport | <=> | several | - | WP_005828588.1 | -
flavin adenine dinucleotide (FAD) export | => | several | - | QWU49_RS12020 | -
V-type Na+-translocating ATPase | ATP + H2O <=> ADP + H+ + phosphate | system | 7.2.2.1 | QWU49_RS16190 | -
transport of alpha-D-galactofuranose | ATP + H2O => ADP + H+ + phosphate | system | - | QWU49_RS10010 | -
methionine transport | ATP + H2O => ADP + H+ + phosphate | system | - | QWU49_RS01795 | -
Mn2+:H+ symporter | <=> | several | - | QWU49_RS12570 | -
all-trans-retinyl palmitate hydrolase | all-trans-retinyl palmitate + H2O => palmitate + H+ + 3,7-dimethyl-9-(2,6,6-trimethylcyclohex-1-en-1-yl)nona-2,4,6,8-tetraen-1-ol | system | 3.1.1.1 | QWU49_RS05850 | 5901057
water channel AqpZ | <=> | several | - | QWU49_RS05390 | -
TatABCE protein export complex | => | several | - | tatC | -
transport of D-xylose | <=> | several | - | xylE or QWU49_RS11735 | -
K+ transporting ATPase | ATP + H2O => ADP + H+ + phosphate | system | - | kdpB or QWU49_RS01965 or kdpA | -
alkyl hydroperoxide reductase | Alkyl-Hydro-Peroxides + NADH + H+ => Alcohols + NAD+ + H2O | system | - | ahpC or ahpF | -
chenodeoxycholate efflux pump | => | several | - | QWU49_RS06840 or QWU49_RS15295 or QWU49_RS04630 | -
lactulose galactohydrolase | lactulose + H2O => D-Fructose + beta-D-galactopyranose | system | - | QWU49_RS06105 or lacZ or QWU49_RS00470 or QWU49_RS02840 or lacZ or lacZ | -
uridine kinase | GTP + uridine => GDP + H+ + UMP | system | 2.7.1.48 | udk | -
NADH cupric reductase | 2 Cu2+ + NADH => 2 Cu+ + NAD+ + H+ | system | - | QWU49_RS15035 | -
tryptophan synthase | (1S,2R)-1-C-(indol-3-yl)glycerol 3-phosphate + L-serine => D-glyceraldehyde 3-phosphate + L-tryptophan + H2O | system | 4.2.1.20 | trpA or WP_008664373.1 | -
H+-exporting diphosphatase;vacuolar H+-PPase | diphosphate + H2O => H+ + 2 phosphate | system | 7.1.3.1 | QWU49_RS05945 | -
transport of lipopolysaccharide | ATP + H2O => ADP + H+ + phosphate | system | - | lptB | -
endolytic murein transglycosylase | a nascent peptidoglycan (meso-DAP containing) => a mature peptidoglycan strand with 1,6-anhydro-MurNAc terminus + a nascent peptidoglycan (meso-DAP containing) with GlcNAc terminus | system | 4.2.2.n2 | mltG | -
peptidoglycan lytic endotransglycosylase | a mature peptidoglycan (meso-diaminopimelate containing) => a mature peptidoglycan strand with GlcNAc terminus + a mature peptidoglycan strand with 1,6-anhydro-MurNAc terminus | system | 4.2.2.n2 | WP_005824058.1 or QWU49_RS10510 | -
purine nucleoside phosphorylase;purine-nucleoside:phosphate ribosyltransferase | phosphate + Purine-Ribonucleosides <=> Purine-Bases + alpha-D-ribose-1-phosphate | system | 2.4.2.1 | QWU49_RS09735 | -
selenocysteine lyase | A(H2) + L-selenocysteine => an oxidized electron carrier + L-alanine + 2 H+ + selenide | system | 4.4.1.16 | QWU49_RS05930 | -
nucleoside triphosphate pyrophosphohydrolase | Nucleoside-Triphosphates + H2O => Nucleoside-Monophosphates + diphosphate + H+ | system | 3.6.1.9 | mazG | -
methylglyoxal synthase | glycerone phosphate => methylglyoxal + phosphate | system | 4.2.3.3 | QWU49_RS06280 or QWU49_RS00335 | -
4-deoxy-beta-D-gluc-4-enuronosyl-(1,43)-N-acetyl--D-galactosamine 6-sulfate hydrolase | 4-deoxy-beta-D-gluc-4-enuronosyl-(1,4)-N-acetyl--D-galactosamine 6-sulfate + H2O => N-acetyl-D-galactosamine 6-O-sulfate + 4-deoxy-L-threo-hex-4-enopyranuronate | system | - | QWU49_RS05535 | -
4-deoxy-beta-D-gluc-4-enuronosyl-(1,4)-N-acetyl-D-galactosamine hydrolase | 4-deoxy-beta-D-gluc-4-enuronosyl-(1,4)-N-acetyl-D-galactosamine + H2O => 4-deoxy-L-threo-hex-4-enopyranuronate + N-acetyl-D-galactosamine | system | - | QWU49_RS05535 | -
maltose O-acetyltransferase | acetyl-CoA + Maltose => coenzyme A + 6-O-acetyl-alpha-D-glucopyranosyl-(1rarr4)-D-glucose | system | 2.3.1.79 | QWU49_RS13170 or QWU49_RS01700 | -
polyphenol oxidase | 2 syringaldazine + oxygen => 2 tetramethoxy azobismethylene quinine + 2 H2O | system | - | pgeF | -
Kdo2-lipid A phosphoethanolamine 7''-transferase | alpha-D-Kdo-(2rarr4)-alpha-D-Kdo-(2rarr6)-lipid A + L-1-PHOSPHATIDYL-ETHANOLAMINE => 7-O-[2-aminoethoxy(hydroxy)phosphoryl]-alpha-D-Kdo-(2rarr4)-alpha-D-Kdo-(2rarr6)-lipid A + 1,2-Diacyl-sn-glycerol | system | 2.7.8.42 | QWU49_RS15045 | -
pNP-alpha-L-rhamnoside alpha-L-rhamnosidase | p-nitrophenyl-alpha-L-rhamnopyranoside + H2O => beta-L-rhamnopyranose + 4-nitrophenol + H+ | system | 3.2.1.40 | QWU49_RS05065 | -
hesperidin alpha-L-rhamnosidase | hesperidin + H2O => hesperitin-7-O-beta-D-glucoside + beta-L-rhamnopyranose | system | 3.2.1.40 | QWU49_RS05065 | -
naringin alpha-L-rhamnosidase | naringin + H2O => beta-L-rhamnopyranose + prunin | system | 3.2.1.40 | QWU49_RS05065 | -
protein methylthiotransferase | A(H2) + Asp(-) + 2 S-Adenosyl-L-methionine + S-sulfanyl-[sulfur acceptor] => S-adenosyl-L-homocysteine + an oxidized electron carrier + 5'-deoxyadenosine + L-methionine + 2 H+ + 3-(methylsulfanyl)-L-aspartate residue + Unsulfurated-Sulfur-Acceptors | system | 2.8.4.4 | rimO | -
cysteine desulfurtrase;cysteine desulfurase;L-cysteine desulfurase | L-cysteine + Unsulfurated-Sulfur-Acceptors => L-alanine + S-sulfanyl-[sulfur acceptor] | system | 2.8.1.7 | QWU49_RS05930 | -
isopentenyl-adenosine tRNA methylthiolase | 2-methylthio-N-dimethylallyladenosine37 in tRNA + A(H2) + 2 S-Adenosyl-L-methionine + S-sulfanyl-[sulfur acceptor] => S-adenosyl-L-homocysteine + an oxidized electron carrier + 5'-deoxyadenosine + 2-methylsulfanyl-N6-dimethylallyladenosine37 in tRNA + L-methionine + 2 H+ + Unsulfurated-Sulfur-Acceptors | system | 2.8.4.3 | miaB or mtaB | -
glutamate dehydrogenase (ferredoxin) | L-glutamate + 2 Oxidized-ferredoxins + H2O => 2-oxoglutarate + ammonium + 2 H+ + 2 Reduced-ferredoxins | system | - | WP_005827615.1 | -
tRNA cytosine32 2-sulfurtransferase | ATP + 16S rRNA cytosine + C15812 + H+ + 2 Reduced-ferredoxins => 2-Thiocytosine-32-In-tRNAs + AMP + -Cys- + 2 Oxidized-ferredoxins + diphosphate | system | - | QWU49_RS10875 | -
ubiquinol:hydrogen peroxide oxidoreductase | hydrogen peroxide + UQH2 => UQ + 2 H2O | system | - | QWU49_RS12170 or QWU49_RS12175 | -
Na(+)-translocating NADH-quinone reductase | NADH + H+ + UQ => NAD+ + UQH2 | system | 7.2.1.1 | QWU49_RS12675 or QWU49_RS12680 or nqrE or rsxE or QWU49_RS14235 or QWU49_RS12690 or rsxA or nqrF | -